One subsystem of Model Exported from COBRA Toolbox (emilpaulitz/PCM), a genome-scale metabolic model of an organism or community that the file does not name: 6 reactions and 5 genes.

1. Tr_THF
   5,6,7,8-Tetrahydrofolate [cytosol] + THF biosynthesis ex-/import constraint [chloroplast] <=> 5,6,7,8-Tetrahydrofolate [chloroplast]
   Note: 10.1111/j.1399-3054.2006.00587.x

2. Folylpolyglutamate synthase, second glutamate, EC 6.3.2.17
   Adenosine 5-triphosphate + Glutamate + 2 H+, proton + 5,6,7,8-Tetrahydrofolate <=> Adenosine 5-diphosphate + Orthophosphate + THF-L-glutamate; Tetrahydropteroyldiglutamate;  (chloroplast)

3. Folylpolyglutamate synthase, third glutamate, EC 6.3.2.17
   Adenosine 5-triphosphate + Glutamate + THF-L-glutamate; Tetrahydropteroyldiglutamate; <=> Adenosine 5-diphosphate + Orthophosphate + Tetrahydropteroyltri-L-glutamate  (chloroplast)

4. chorismate:L-glutamine aminotransferase; 2.6.1.85
   Glutamine + H+, proton + Chorismate => Glutamate + 4-Amino-4-deoxychorismate  (chloroplast)
   Genes: ATShahdara_2G27450

5. 4-amino-4-deoxychorismate pyruvate-lyase; 4.1.3.38
   4-Amino-4-deoxychorismate => Pyruvate + H+, proton + 4-Aminobenzoate; p-ABA  (chloroplast)
   Genes: (ATShahdara_2G28170 and ATShahdara_5G56540 and At3g55870) or (ATShahdara_2G28170 and ATShahdara_5G56540 and At5g05730)

6. p-ABA transporter, precursor for THF production
   4-Aminobenzoate; p-ABA [chloroplast] => 4-Aminobenzoate; p-ABA [cytosol] + THF biosynthesis ex-/import constraint [chloroplast]
   Note: 10.1111/j.1399-3054.2006.00587.x

Genes: ATShahdara_2G27450, ATShahdara_2G28170, ATShahdara_5G56540, At3g55870, At5g05730

Subsystem: THF biosynthesis